# DNA replication - Mycobacterium tuberculosis CCDC5079
KEGG pathway mtur03030
Organism: Mycobacterium tuberculosis CCDC5079 (Prokaryotes > Bacteria > Actinomycetota > Mycobacterium)
Projected from a reference pathway through KEGG orthologs, so not all of it need apply to this organism.
Class: Genetic Information Processing > Replication and repair

Genes
* CFBS_2320: hypothetical protein [K02342; EC 2.7.7.7]
* dnaQ (CFBS_3933): DNA polymerase III subunit epsilon [K02342; EC 2.7.7.7]
* dnaE (CFBS_1648): DNA polymerase III subunit alpha [K02337; EC 2.7.7.7]
* dnaZX (CFBS_3943): DNA polymerase III subunits gamma and tau [K02343; EC 2.7.7.7]
* CFBS_3861: DNA polymerase III subunit delta' [K02341; EC 2.7.7.7]
* CFBS_2556: hypothetical protein [K02340; EC 2.7.7.7]
* dnaN (CFBS_0004): DNA polymerase subunit III beta [K02338; EC 2.7.7.7]
* dnaB (CFBS_0063): replicative DNA helicase [K02314; EC 5.6.2.3]
* dnaG (CFBS_2481): DNA primase [K02316; EC 2.7.7.101]
* ssb (CFBS_0059): single-strand binding protein [K03111]
* CFBS_2625: hypothetical protein [K03111]
* CFBS_2359: bifunctional RNase H/acid phosphatase [K22316; EC 3.1.26.4, 3.1.3.73]
* rnhB (CFBS_3059): ribonuclease HII [K03470; EC 3.1.26.4]
* polA (CFBS_1718): DNA polymerase I [K02335; EC 2.7.7.7]
* ligA (CFBS_3179): NAD-dependent DNA ligase LigA [K01972; EC 6.5.1.2]
